Pathway: Fatty acid metabolism - Pyrobaculum oguniense
KEGG pathway pog01212
Organism: Pyrobaculum oguniense (Prokaryotes > Archaea > Thermoproteota > Pyrobaculum)
Derived from the reference map by orthology, which does not show that the pathway is active here.
Class: Pathway map

beta-Oxidation (module M00087, partly present):
1. Palmitoyl-CoA => trans-Hexadec-2-enoyl-CoA. Palmitoyl-CoA + FAD <=> trans-Hexadec-2-enoyl-CoA + FADH2 (R01279, EC 1.3.8.7). Catalysed by acyl-CoA dehydrogenase: Pogu_2784.
2. trans-Hexadec-2-enoyl-CoA <=> (S)-3-Hydroxyhexadecanoyl-CoA. (S)-3-Hydroxyhexadecanoyl-CoA <=> trans-Hexadec-2-enoyl-CoA + H2O (R04738, EC 4.2.1.17). Catalysed by enoyl-CoA hydratase: Pogu_1350.
3. (S)-3-Hydroxyhexadecanoyl-CoA <=> 3-Oxopalmitoyl-CoA. Reaction R04737. No gene is listed for this step.
4. 3-Oxopalmitoyl-CoA <=> Tetradecanoyl-CoA + Acetyl-CoA. Tetradecanoyl-CoA + Acetyl-CoA <=> CoA + 3-Oxopalmitoyl-CoA (R03991, EC 2.3.1.16). Catalysed by acetyl-CoA acyltransferase: Pogu_1207, Pogu_2674.
5. Tetradecanoyl-CoA => trans-Tetradec-2-enoyl-CoA. Tetradecanoyl-CoA + FAD <=> trans-Tetradec-2-enoyl-CoA + FADH2 (R03990, EC 1.3.8.7). Catalysed by acyl-CoA dehydrogenase: Pogu_2784.
6. trans-Tetradec-2-enoyl-CoA <=> (S)-3-Hydroxytetradecanoyl-CoA. (S)-3-Hydroxytetradecanoyl-CoA <=> trans-Tetradec-2-enoyl-CoA + H2O (R04740, EC 4.2.1.17). Catalysed by enoyl-CoA hydratase: Pogu_1350.
7. (S)-3-Hydroxytetradecanoyl-CoA <=> 3-Oxotetradecanoyl-CoA. Reaction R04739. No gene is listed for this step.
8. 3-Oxotetradecanoyl-CoA <=> Lauroyl-CoA + Acetyl-CoA. Lauroyl-CoA + Acetyl-CoA <=> CoA + 3-Oxotetradecanoyl-CoA (R03858, EC 2.3.1.16). Catalysed by acetyl-CoA acyltransferase: Pogu_1207, Pogu_2674.
9. Lauroyl-CoA => 2-trans-Dodecenoyl-CoA. Lauroyl-CoA + FAD <=> 2-trans-Dodecenoyl-CoA + FADH2 (R03857, EC 1.3.8.7). Catalysed by acyl-CoA dehydrogenase: Pogu_2784.
10. 2-trans-Dodecenoyl-CoA <=> (S)-3-Hydroxydodecanoyl-CoA. (S)-3-Hydroxydodecanoyl-CoA <=> 2-trans-Dodecenoyl-CoA + H2O (R04170, EC 4.2.1.17). Catalysed by enoyl-CoA hydratase: Pogu_1350.
11. (S)-3-Hydroxydodecanoyl-CoA <=> 3-Oxododecanoyl-CoA. Reaction R04741. No gene is listed for this step.
12. 3-Oxododecanoyl-CoA <=> Decanoyl-CoA + Acetyl-CoA. Decanoyl-CoA + Acetyl-CoA <=> CoA + 3-Oxododecanoyl-CoA (R04742, EC 2.3.1.16). Catalysed by acetyl-CoA acyltransferase: Pogu_1207, Pogu_2674.
13. Decanoyl-CoA => trans-Dec-2-enoyl-CoA. Decanoyl-CoA + FAD <=> trans-Dec-2-enoyl-CoA + FADH2 (R04754, EC 1.3.8.7). Catalysed by acyl-CoA dehydrogenase: Pogu_2784.
14. trans-Dec-2-enoyl-CoA <=> (S)-Hydroxydecanoyl-CoA. (S)-Hydroxydecanoyl-CoA <=> trans-Dec-2-enoyl-CoA + H2O (R04744, EC 4.2.1.17). Catalysed by enoyl-CoA hydratase: Pogu_1350.
15. (S)-Hydroxydecanoyl-CoA <=> 3-Oxodecanoyl-CoA. Reaction R04743. No gene is listed for this step.
16. 3-Oxodecanoyl-CoA <=> Octanoyl-CoA + Acetyl-CoA. Octanoyl-CoA + Acetyl-CoA <=> CoA + 3-Oxodecanoyl-CoA (R03778, EC 2.3.1.16). Catalysed by acetyl-CoA acyltransferase: Pogu_1207, Pogu_2674.
17. Octanoyl-CoA => trans-Oct-2-enoyl-CoA. Octanoyl-CoA + FAD <=> trans-Oct-2-enoyl-CoA + FADH2 (R03777, EC 1.3.8.7). Catalysed by acyl-CoA dehydrogenase: Pogu_2784.
18. trans-Oct-2-enoyl-CoA <=> (S)-3-Hydroxyoctanoyl-CoA. (S)-3-Hydroxyoctanoyl-CoA <=> trans-Oct-2-enoyl-CoA + H2O (R04746, EC 4.2.1.17). Catalysed by enoyl-CoA hydratase: Pogu_1350.
19. (S)-3-Hydroxyoctanoyl-CoA <=> 3-Oxooctanoyl-CoA. Reaction R04745. No gene is listed for this step.
20. 3-Oxooctanoyl-CoA <=> Hexanoyl-CoA + Acetyl-CoA. Hexanoyl-CoA + Acetyl-CoA <=> CoA + 3-Oxooctanoyl-CoA (R04747, EC 2.3.1.16). Catalysed by acetyl-CoA acyltransferase: Pogu_1207, Pogu_2674.
21. Hexanoyl-CoA => trans-Hex-2-enoyl-CoA. Hexanoyl-CoA + FAD <=> trans-Hex-2-enoyl-CoA + FADH2 (R04751, EC 1.3.8.7). Catalysed by acyl-CoA dehydrogenase: Pogu_2784.
22. trans-Hex-2-enoyl-CoA <=> (S)-Hydroxyhexanoyl-CoA. (S)-Hydroxyhexanoyl-CoA <=> trans-Hex-2-enoyl-CoA + H2O (R04749, EC 4.2.1.17). Catalysed by enoyl-CoA hydratase: Pogu_1350.
23. (S)-Hydroxyhexanoyl-CoA <=> 3-Oxohexanoyl-CoA. Reaction R04748. No gene is listed for this step.
24. 3-Oxohexanoyl-CoA <=> Butanoyl-CoA + Acetyl-CoA. Acetyl-CoA + Butanoyl-CoA <=> CoA + 3-Oxohexanoyl-CoA (R01177, EC 2.3.1.16, 2.3.1.9). Catalysed by acetyl-CoA C-acetyltransferase: Pogu_1346, Pogu_1537, Pogu_1904, Pogu_1982, Pogu_1983, Pogu_1986, Pogu_2093, Pogu_2672; acetyl-CoA acyltransferase: Pogu_1207, Pogu_2674.
25. Butanoyl-CoA <=> Crotonoyl-CoA. Butanoyl-CoA + FAD <=> FADH2 + Crotonoyl-CoA (R01175, EC 1.3.8.7). Catalysed by acyl-CoA dehydrogenase: Pogu_2784.
26. Crotonoyl-CoA <=> (S)-3-Hydroxybutanoyl-CoA. (S)-3-Hydroxybutanoyl-CoA <=> Crotonoyl-CoA + H2O (R03026, EC 4.2.1.17). Catalysed by enoyl-CoA hydratase: Pogu_1350.
27. (S)-3-Hydroxybutanoyl-CoA <=> Acetoacetyl-CoA. Reaction R01975. No gene is listed for this step.
28. Acetoacetyl-CoA <=> Acetyl-CoA. 2 Acetyl-CoA <=> CoA + Acetoacetyl-CoA (R00238, EC 2.3.1.16, 2.3.1.9). Catalysed by acetyl-CoA C-acetyltransferase: Pogu_1346, Pogu_1537, Pogu_1904, Pogu_1982, Pogu_1983, Pogu_1986, Pogu_2093, Pogu_2672; acetyl-CoA acyltransferase: Pogu_1207, Pogu_2674.

Further reactions:
  Acetoacetyl-[acp] => (3R)-3-Hydroxybutanoyl-[acyl-carrier protein]. (3R)-3-Hydroxybutanoyl-[acyl-carrier protein] + NADP+ <=> Acetoacetyl-[acp] + NADPH + H+ (R04533, EC 1.1.1.100). Catalysed by 3-oxoacyl-[acyl-carrier protein] reductase: Pogu_0108, Pogu_2443, Pogu_2667.
  3-Oxohexanoyl-[acp] => (3R)-3-Hydroxyhexanoyl-[acyl-carrier protein]. (3R)-3-Hydroxyhexanoyl-[acyl-carrier protein] + NADP+ <=> 3-Oxohexanoyl-[acp] + NADPH + H+ (R04953, EC 1.1.1.100). Catalysed by 3-oxoacyl-[acyl-carrier protein] reductase: Pogu_0108, Pogu_2443, Pogu_2667.
  3-Oxooctanoyl-[acp] => (3R)-3-Hydroxyoctanoyl-[acyl-carrier protein]. (3R)-3-Hydroxyoctanoyl-[acyl-carrier protein] + NADP+ <=> 3-Oxooctanoyl-[acp] + NADPH + H+ (R04536, EC 1.1.1.100). Catalysed by 3-oxoacyl-[acyl-carrier protein] reductase: Pogu_0108, Pogu_2443, Pogu_2667.
  3-Oxodecanoyl-[acp] => (3R)-3-Hydroxydecanoyl-[acyl-carrier protein]. (3R)-3-Hydroxydecanoyl-[acyl-carrier protein] + NADP+ <=> 3-Oxodecanoyl-[acp] + NADPH (R04534, EC 1.1.1.100). Catalysed by 3-oxoacyl-[acyl-carrier protein] reductase: Pogu_0108, Pogu_2443, Pogu_2667.
  3-Oxododecanoyl-[acp] => (3R)-3-Hydroxydodecanoyl-[acyl-carrier protein]. (3R)-3-Hydroxydodecanoyl-[acyl-carrier protein] + NADP+ <=> 3-Oxododecanoyl-[acp] + NADPH + H+ (R04964, EC 1.1.1.100). Catalysed by 3-oxoacyl-[acyl-carrier protein] reductase: Pogu_0108, Pogu_2443, Pogu_2667.
  3-Oxotetradecanoyl-[acp] => (3R)-3-Hydroxytetradecanoyl-[acyl-carrier protein]. (3R)-3-Hydroxytetradecanoyl-[acyl-carrier protein] + NADP+ <=> 3-Oxotetradecanoyl-[acp] + NADPH + H+ (R04566, EC 1.1.1.100). Catalysed by 3-oxoacyl-[acyl-carrier protein] reductase: Pogu_0108, Pogu_2443, Pogu_2667.
  3-Oxohexadecanoyl-[acp] => (3R)-3-Hydroxypalmitoyl-[acyl-carrier protein]. (3R)-3-Hydroxypalmitoyl-[acyl-carrier protein] + NADP+ <=> 3-Oxohexadecanoyl-[acp] + NADPH + H+ (R04543, EC 1.1.1.100). Catalysed by 3-oxoacyl-[acyl-carrier protein] reductase: Pogu_0108, Pogu_2443, Pogu_2667.
  Hexadecanoic acid => Palmitoyl-CoA. ATP + Hexadecanoic acid + CoA <=> AMP + Palmitoyl-CoA + Diphosphate (R01280, EC 6.2.1.3). Catalysed by long-chain-fatty-acid---CoA ligase: Pogu_1906, Pogu_1995.
  3-Oxostearoyl-[acp] => (3R)-3-Hydroxyoctadecanoyl-[acyl-carrier protein]. 3-Oxostearoyl-[acp] + NADPH + H+ <=> (3R)-3-Hydroxyoctadecanoyl-[acyl-carrier protein] + NADP+ (R07763, EC 1.1.1.100). Catalysed by 3-oxoacyl-[acyl-carrier protein] reductase: Pogu_0108, Pogu_2443, Pogu_2667.

Modules complete in this genome:
  beta-Oxidation, acyl-CoA synthesis (M00086)
